Pathway: Metabolic pathways - Tannerella forsythia (part 5 of 5)
KEGG pathway tfo01100
Organism: Tannerella forsythia (Prokaryotes > Bacteria > Bacteroidota > Tannerella)
Projected from a reference pathway through KEGG orthologs, so not all of it need apply to this organism.

[Further reactions]
NAD+ <=> Nicotinamide. NAD+ + Histone N6-acetyl-L-lysine + H2O <=> Nicotinamide + Histone-L-lysine + O-Acetyl-ADP-ribose + H+ (R10633, EC 2.3.1.286). Catalysed by NAD-dependent protein deacetylase/lipoamidase: npdA (BFO_0907).
NAD+ <=> Nicotinamide. NAD+ + Protein N6-acetyl-L-lysine + H2O <=> Nicotinamide + Protein lysine + O-Acetyl-ADP-ribose + H+ (R10634, EC 2.3.1.286). Catalysed by NAD-dependent protein deacetylase/lipoamidase: npdA.
dGDP <=> dGTP. dGTP + Pyruvate <=> dGDP + Phosphoenolpyruvate (R01858, EC 2.7.1.40). Catalysed by pyruvate kinase: pyk.
dGDP <=> dGMP. ATP + dGMP <=> ADP + dGDP (R02090, EC 2.7.4.8). Catalysed by guanylate kinase: gmk.
dCDP <=> dCMP. ATP + dCMP <=> ADP + dCDP (R01665, EC 2.7.4.25). Catalysed by CMP/dCMP kinase: cmk.
L-Alanine <=> D-Alanine (R00401, EC 5.1.1.1). Catalysed by Alr-MurF fusion protein: alr.
Indole <=> L-Tryptophan. L-Serine + Indole <=> L-Tryptophan + H2O (R00674, EC 4.2.1.20). Catalysed by tryptophan synthase beta chain: BFO_0802.
O-Phospho-L-serine <=> L-Cysteine. O-Phospho-L-serine + Hydrogen sulfide <=> L-Cysteine + Orthophosphate (R07274, EC 2.5.1.47). Catalysed by cysteine synthase: cysK.
dTTP <=> dTMP. dTTP + H2O <=> dTMP + Diphosphate (R11323, EC 3.6.1.-). Catalysed by nucleoside triphosphate pyrophosphatase: maf.
Thymidine <=> dTMP. dTMP + H2O <=> Thymidine + Orthophosphate (R01569, EC 3.1.3.5). Catalysed by 5'/3'-nucleotidase: surE; 5'-nucleotidase / UDP-sugar diphosphatase: BFO_1914.
Biotin <=> Biotinyl-5'-AMP. ATP + Biotin <=> Diphosphate + Biotinyl-5'-AMP (R01074, EC 6.3.4.15). Catalysed by BirA family transcriptional regulator, biotin operon repressor / biotin---[acetyl-CoA-carboxylase] ligase: BFO_0654.
Biotinyl-5'-AMP <=> Holo-[carboxylase]. Biotinyl-5'-AMP + Apo-[carboxylase] <=> AMP + Holo-[carboxylase] (R05145, EC 6.3.4.15). Catalysed by BirA family transcriptional regulator, biotin operon repressor / biotin---[acetyl-CoA-carboxylase] ligase: BFO_0654.
Starch <=> alpha-D-Glucose. Starch + H2O <=> D-Glucose + Starch (R01790, EC 3.2.1.3). Catalysed by glucan 1,4-alpha-glucosidase: BFO_2272.
Starch <=> Dextrin. Starch <=> Dextrin + Maltose (R02112, EC 3.2.1.1). Catalysed by alpha-amylase: BFO_0169.
Maltodextrin <=> Maltose. Maltodextrin + H2O <=> Maltose (R11262, EC 3.2.1.1). Catalysed by alpha-amylase: BFO_0169.
Maltose <=> D-Glucose. Amylose + n D-Glucose <=> n Maltose (R05196, EC 2.4.1.25). Catalysed by 4-alpha-glucanotransferase: BFO_2501.
S-Adenosyl-L-homocysteine <=> S-Inosyl-L-homocysteine. S-Adenosyl-L-homocysteine + H2O <=> S-Inosyl-L-homocysteine + Ammonia (R00193, EC 3.5.4.28). Catalysed by 5-methylthioadenosine/S-adenosylhomocysteine deaminase: BFO_2732.
Tetrahydrobiopterin <=> 7,8-Dihydrobiopterin. Tetrahydrobiopterin + NADP+ <=> 7,8-Dihydrobiopterin + NADPH + H+ (R11765, EC 1.5.1.3). Catalysed by dihydrofolate reductase: folA.
Naringenin 7-O-beta-D-glucoside <=> Naringin. Naringin + H2O <=> Naringenin 7-O-beta-D-glucoside + beta-L-Rhamnose (R13064, EC 3.2.1.40). Catalysed by alpha-L-rhamnosidase: BFO_0711.
Naringenin <=> Naringenin 7-O-beta-D-glucoside. Naringenin 7-O-beta-D-glucoside + H2O <=> Naringenin + beta-D-Glucose (R13081, EC 3.2.1.21). Catalysed by beta-glucosidase: BFO_0699, BFO_2182.
N-Acetylneuraminate <=> N-Acetyl-D-mannosamine. N-Acetylneuraminate <=> N-Acetyl-D-mannosamine + Pyruvate (R01811, EC 4.1.3.3). Catalysed by N-acetylneuraminate lyase: BFO_2202.
(S)-4-Hydroxymandelonitrile <=> Dhurrin. Dhurrin + H2O <=> (S)-4-Hydroxymandelonitrile + beta-D-Glucose (R10035, EC 3.2.1.21). Catalysed by beta-glucosidase: BFO_0699, BFO_2182.
3-Dehydrosphinganine <=> Oxidized ceramide. 3-Dehydrosphinganine + Acyl-CoA <=> Oxidized ceramide + CoA (R13552, EC 2.3.1.-). Catalysed by bacterial ceramide synthase: BFO_1083.
N-Acylsphingosine <=> Glucosylceramide. Glucosylceramide + H2O <=> D-Glucose + N-Acylsphingosine (R01498, EC 3.2.1.45). Catalysed by glucosylceramidase: BFO_2803, BFO_2966.
Galactosylceramide <=> GM4. Galactosylceramide + N-Acetylneuraminate <=> GM4 + H2O (R04018, EC 3.2.1.18). Catalysed by sialidase-1: BFO_2207.
Propanoate <=> Propanoyl-CoA. ATP + Propanoate + CoA <=> ADP + Orthophosphate + Propanoyl-CoA (R00920, EC 6.2.1.13). Catalysed by acetate---CoA ligase (ADP-forming): BFO_0988.
Propanoate <=> Propanoyl-CoA. ATP + Propanoate + CoA <=> AMP + Diphosphate + Propanoyl-CoA (R00925, EC 6.2.1.1). Catalysed by acetyl-CoA synthetase: BFO_0175.
Propanoate <=> Propanoyl phosphate. ATP + Propanoate <=> ADP + Propanoyl phosphate (R01353, EC 2.7.2.1). Catalysed by acetate kinase: ackA.
D-Tagatose 6-phosphate <=> D-Tagatose 1,6-bisphosphate. D-Tagatose 6-phosphate + ATP <=> D-Tagatose 1,6-bisphosphate + ADP (R03236, EC 2.7.1.11). Catalysed by 6-phosphofructokinase 1: pfkA; ATP-dependent phosphofructokinase / diphosphate-dependent phosphofructokinase: BFO_1095.
D-Tagatose 6-phosphate <=> D-Tagatose 1,6-bisphosphate. CTP + D-Tagatose 6-phosphate <=> CDP + D-Tagatose 1,6-bisphosphate (R03237, EC 2.7.1.11). Catalysed by 6-phosphofructokinase 1: pfkA.
D-Tagatose 6-phosphate <=> D-Tagatose 1,6-bisphosphate. UTP + D-Tagatose 6-phosphate <=> UDP + D-Tagatose 1,6-bisphosphate (R03238, EC 2.7.1.11). Catalysed by 6-phosphofructokinase 1: pfkA.
D-Tagatose 6-phosphate <=> D-Tagatose 1,6-bisphosphate. ITP + D-Tagatose 6-phosphate <=> IDP + D-Tagatose 1,6-bisphosphate (R03239, EC 2.7.1.11). Catalysed by 6-phosphofructokinase 1: pfkA.
Agmatine <=> N-Carbamoylputrescine. Agmatine + H2O <=> N-Carbamoylputrescine + Ammonia (R01416, EC 3.5.3.12). Catalysed by agmatine deiminase: BFO_2324.
N-Carbamoylputrescine <=> Putrescine. N-Carbamoylputrescine + H2O <=> Putrescine + CO2 + Ammonia (R01152, EC 3.5.1.53). Catalysed by N-carbamoylputrescine amidase: BFO_2325.
Putrescine <=> N-Acetylputrescine. Acetyl-CoA + Putrescine <=> CoA + N-Acetylputrescine (R01154, EC 2.3.1.57). Catalysed by diamine N-acetyltransferase: BFO_2131.
Agmatine <=> N1-[(S)-3-amino-3-carboxypropyl]agmatine. N1-[(S)-3-amino-3-carboxypropyl]agmatine + NADP+ + H2O <=> Agmatine + L-Aspartate 4-semialdehyde + NADPH + H+ (R13291, EC 1.5.1.55). Catalysed by carboxyaminopropylagmatine dehydrogenase: BFO_2571.
N1-[(S)-3-amino-3-carboxypropyl]agmatine <=> N1-(3-Aminopropyl)agmatine. N1-[(S)-3-amino-3-carboxypropyl]agmatine <=> N1-(3-Aminopropyl)agmatine + CO2 (R13284, EC 4.1.1.127). Catalysed by carboxyaminopropylagmatine decarboxylase: nspC (BFO_2497).
L-Glutamate 5-semialdehyde <=> L-Glutamate. L-Glutamate 5-semialdehyde + NAD+ + H2O <=> L-Glutamate + NADH + H+ (R00245, EC 1.2.1.88). Catalysed by 1-pyrroline-5-carboxylate dehydrogenase: pruA.
3'-Phosphoadenylyl sulfate <=> Adenylyl sulfate. 3'-Phosphoadenylyl sulfate + H2O <=> Adenylyl sulfate + Orthophosphate (R00508, EC 3.1.3.7). Catalysed by bifunctional oligoribonuclease and PAP phosphatase NrnA: BFO_3093.
Arabinan <=> L-Arabinose. Arabinan + H2O <=> Arabinan + L-Arabinose (R01762, EC 3.2.1.55). Catalysed by alpha-L-arabinofuranosidase: BFO_3112.
Lactose <=> alpha-D-Glucose + D-Galactose. Lactose + H2O <=> alpha-D-Glucose + D-Galactose (R01678, EC 3.2.1.23). Catalysed by beta-galactosidase: BFO_0300, BFO_0450, BFO_1381, BFO_2553, BFO_2968.
Raffinose <=> Sucrose. Raffinose + H2O <=> D-Galactose + Sucrose (R01103, EC 3.2.1.22). Catalysed by alpha-galactosidase: BFO_1388.
Melibiose <=> D-Glucose. Melibiose + H2O <=> D-Galactose + D-Glucose (R01101, EC 3.2.1.22). Catalysed by alpha-galactosidase: BFO_1388.
D-Gal alpha 1->6D-Gal alpha 1->6D-Glucose <=> D-Galactose. D-Gal alpha 1->6D-Gal alpha 1->6D-Glucose + H2O <=> D-Galactose + Melibiose (R05549, EC 3.2.1.22). Catalysed by alpha-galactosidase: BFO_1388.
Raffinose <=> Stachyose. Stachyose + H2O <=> Raffinose + D-Galactose (R03634, EC 3.2.1.22). Catalysed by alpha-galactosidase: BFO_1388.
sn-Glycerol 3-phosphate <=> Glycerone phosphate. sn-Glycerol 3-phosphate + NAD+ <=> Glycerone phosphate + NADH + H+ (R00842, EC 1.1.1.94). Catalysed by glycerol-3-phosphate dehydrogenase (NAD(P)+): BFO_3357.
sn-Glycerol 3-phosphate <=> Glycerone phosphate. sn-Glycerol 3-phosphate + NADP+ <=> Glycerone phosphate + NADPH + H+ (R00844, EC 1.1.1.94). Catalysed by glycerol-3-phosphate dehydrogenase (NAD(P)+): BFO_3357.
1-Organyl-2-lyso-sn-glycero-3-phosphocholine <=> 1-Radyl-2-acyl-sn-glycero-3-phosphocholine. 1-Radyl-2-acyl-sn-glycero-3-phosphocholine + H2O <=> 1-Organyl-2-lyso-sn-glycero-3-phosphocholine + Carboxylate (R07387, EC 3.1.1.4). Catalysed by phospholipase A1/A2: BFO_2191.
1,2-Diacyl-sn-glycerol <=> Phosphatidate. ATP + 1,2-Diacyl-sn-glycerol <=> ADP + Phosphatidate (R02240, EC 2.7.1.107). Catalysed by diacylglycerol kinase (ATP): BFO_2284.
Diglucosyldiacylglycerol <=> Glycerophosphoglycoglycerolipid. Phosphatidylglycerol + Diglucosyldiacylglycerol <=> 1,2-Diacyl-sn-glycerol + Glycerophosphoglycoglycerolipid (R05081, EC 2.7.8.20). Catalysed by lipoteichoic acid synthase: BFO_2021.
alpha-Kojibiosyldiacylglycerol <=> Glycerophosphoglycoglycerolipid. Phosphatidylglycerol + alpha-Kojibiosyldiacylglycerol <=> 1,2-Diacyl-sn-glycerol + Glycerophosphoglycoglycerolipid (R10849, EC 2.7.8.20). Catalysed by lipoteichoic acid synthase: BFO_2021.
N-Acetyl-D-glucosamine 6-phosphate <=> D-Glucosamine 6-phosphate. N-Acetyl-D-glucosamine 6-phosphate + H2O <=> D-Glucosamine 6-phosphate + Acetate (R02059, EC 3.5.1.25). Catalysed by N-acetylglucosamine-6-phosphate deacetylase: nagA (BFO_2547).
N-Acetyl-D-glucosamine 6-phosphate <=> N-Acetylmuramic acid 6-phosphate. (R)-Lactate + N-Acetyl-D-glucosamine 6-phosphate <=> N-Acetylmuramic acid 6-phosphate + H2O (R08555, EC 4.2.1.126). Catalysed by N-acetylmuramic acid 6-phosphate etherase: murQ (BFO_0044).
Lactosylceramide <=> Globotriaosylceramide. H2O + Globotriaosylceramide <=> D-Galactose + Lactosylceramide (R05961, EC 3.2.1.22). Catalysed by alpha-galactosidase: BFO_1388.
Globotriaosylceramide <=> Globoside. H2O + Globoside <=> N-Acetyl-D-galactosamine + Globotriaosylceramide (R05963, EC 3.2.1.52). Catalysed by hexosaminidase: BFO_1923.
GM3 <=> GM2. GM2 + H2O <=> GM3 + N-Acetyl-D-galactosamine (R06004, EC 3.2.1.52). Catalysed by hexosaminidase: BFO_1923.
5-Dehydro-4-deoxy-D-glucuronate <=> (4S)-4,6-Dihydroxy-2,5-dioxohexanoate (R04383, EC 5.3.1.17). Catalysed by 4-deoxy-L-threo-5-hexosulose-uronate ketol-isomerase: BFO_2288.
CDP-diacylglycerol + Phosphatidylglycerol <=> Cardiolipin. Phosphatidylglycerol + CDP-diacylglycerol <=> Cardiolipin + CMP (R02030, EC 2.7.8.41). Catalysed by cardiolipin synthase (CMP-forming): BFO_2939.
Cardiolipin <=> Phosphatidylglycerol. 2 Phosphatidylglycerol <=> Cardiolipin + Glycerol (R07390, EC 2.7.8.-). Catalysed by cardiolipin synthase A/B: BFO_1832.
D-Glucose 6-phosphate <=> D-Glucose. ATP + D-Glucose <=> ADP + D-Glucose 6-phosphate (R00299, EC 2.7.1.2). Catalysed by glucokinase: BFO_0991.
D-Glucose 6-phosphate <=> D-Fructose 6-phosphate (R00771, EC 5.3.1.9). Catalysed by glucose-6-phosphate isomerase: pgi.
Lactosylceramide <=> Glucosylceramide. Lactosylceramide + H2O <=> Glucosylceramide + D-Galactose (R03355, EC 3.2.1.23). Catalysed by beta-galactosidase: BFO_0300, BFO_0450, BFO_1381, BFO_2553, BFO_2968.
Lactosylceramide sulfate <=> Gangliotriaosylceramide-II3 sulfate. Gangliotriaosylceramide-II3 sulfate + H2O <=> Lactosylceramide sulfate + N-Acetyl-D-galactosamine (R12963, EC 3.2.1.52). Catalysed by hexosaminidase: BFO_1923.
Cys-Gly <=> Glycine + L-Cysteine. Cys-Gly + H2O <=> L-Cysteine + Glycine (R00899, EC 3.4.13.-). Catalysed by dipeptidase D: pepD_1 (BFO_1038), pepD_2 (BFO_2543).
R-S-Cysteinylglycine <=> S-Substituted L-cysteine. R-S-Cysteinylglycine + H2O <=> S-Substituted L-cysteine + Glycine (R04951, EC 3.4.13.-). Catalysed by dipeptidase D: pepD_1, pepD_2.
Glutathione disulfide <=> Glutathione. Hydrogen peroxide + 2 Glutathione <=> Glutathione disulfide + 2 H2O (R00274, EC 1.11.1.9). Catalysed by glutathione peroxidase: BFO_1338.
L-Fucose <=> L-Fuculose (R03163, EC 5.3.1.25, 5.3.1.3). Catalysed by L-fucose/D-arabinose isomerase: fucI (BFO_0306).
4-Hydroxy-2-oxoglutarate <=> Glyoxylate. 4-Hydroxy-2-oxoglutarate <=> Pyruvate + Glyoxylate (R00470, EC 4.1.3.42). Catalysed by 2-dehydro-3-deoxyphosphogluconate aldolase / (4S)-4-hydroxy-2-oxoglutarate aldolase: BFO_2294.
L-Asparagine <=> L-Aspartate. ATP + L-Aspartate + Ammonia <=> AMP + Diphosphate + L-Asparagine (R00483, EC 6.3.1.1). Catalysed by aspartate--ammonia ligase: asnA (BFO_2318).
L-Asparagine <=> L-Aspartate. L-Asparagine + H2O <=> L-Aspartate + Ammonia (R00485, EC 3.5.1.1). Catalysed by L-asparaginase: BFO_0184.
L-Asparagine <=> L-Aspartate. ATP + L-Aspartate + L-Glutamine + H2O <=> AMP + Diphosphate + L-Asparagine + L-Glutamate (R00578, EC 6.3.5.4). Catalysed by asparagine synthase (glutamine-hydrolysing): asnB (BFO_1056).
ITP <=> IMP. ITP + H2O <=> IMP + Diphosphate (R00720, EC 3.6.1.66). Catalysed by XTP/dITP diphosphohydrolase: rdgB.
Dolichyl phosphate D-mannose <=> GDP-mannose + Dolichyl phosphate. GDP-mannose + Dolichyl phosphate <=> GDP + Dolichyl phosphate D-mannose (R01009, EC 2.4.1.83). Catalysed by dolichol-phosphate mannosyltransferase: BFO_2643.
O-Acetyl-L-homoserine <=> L-Homocysteine. O-Acetyl-L-homoserine + Hydrogen sulfide <=> L-Homocysteine + Acetate (R01287, EC 2.5.1.49). Catalysed by O-acetylhomoserine (thiol)-lyase: BFO_3058.
2-Oxosuccinamate <=> Oxaloacetate. 2-Oxosuccinamate + H2O <=> Oxaloacetate + Ammonia (R00348, EC 3.5.1.3). Catalysed by omega-amidase: BFO_3300.
Acyl-[acyl-carrier protein] <=> trans-2,3-Dehydroacyl-[acyl-carrier protein]. Acyl-[acyl-carrier protein] + NADP+ <=> trans-2,3-Dehydroacyl-[acyl-carrier protein] + NADPH + H+ (R01404, EC 1.3.1.10). Catalysed by enoyl-[acyl-carrier protein] reductase I: BFO_1782.
D-Xylose <=> D-Xylulose (R01432, EC 5.3.1.5). Catalysed by xylose isomerase: xylA.
Cob(I)alamin <=> Cobamide coenzyme. ATP + Cob(I)alamin <=> Triphosphate + Cobamide coenzyme (R01492, EC 2.5.1.17). Catalysed by cob(I)alamin adenosyltransferase: BFO_1320, BFO_2779.
Deoxycytidine <=> dCMP. dCMP + H2O <=> Deoxycytidine + Orthophosphate (R01664, EC 3.1.3.5). Catalysed by 5'/3'-nucleotidase: surE; 5'-nucleotidase / UDP-sugar diphosphatase: BFO_1914.
(R)-S-Lactoylglutathione <=> (R)-Lactate. (R)-S-Lactoylglutathione + H2O <=> Glutathione + (R)-Lactate (R01736, EC 3.1.2.6). Catalysed by hydroxyacylglutathione hydrolase: BFO_2868.
O-Acetyl-L-homoserine <=> L-Homoserine. Acetyl-CoA + L-Homoserine <=> CoA + O-Acetyl-L-homoserine (R01776, EC 2.3.1.31). Catalysed by homoserine O-succinyltransferase/O-acetyltransferase: metA.
O-Acetyl-L-homoserine <=> L-Homocysteine. O-Acetyl-L-homoserine + Thiosulfate + Thioredoxin + H+ <=> L-Homocysteine + Sulfite + Thioredoxin disulfide + Acetate (R02026). Catalysed by O-acetylhomoserine (thiol)-lyase: BFO_3058.
Arachidonate <=> Phosphatidylcholine. Phosphatidylcholine + H2O <=> 1-Acyl-sn-glycero-3-phosphocholine + Arachidonate (R01317, EC 3.1.1.4). Catalysed by phospholipase A1/A2: BFO_2191.
Nicotinamide-beta-riboside <=> Nicotinamide. Nicotinamide-beta-riboside + Orthophosphate <=> Nicotinamide + alpha-D-Ribose 1-phosphate (R02294, EC 2.4.2.1). Catalysed by purine-nucleoside phosphorylase: BFO_0294.
Nicotinamide-beta-riboside <=> Nicotinamide D-ribonucleotide. Nicotinamide D-ribonucleotide + H2O <=> Nicotinamide-beta-riboside + Orthophosphate (R02323, EC 3.1.3.5). Catalysed by 5'/3'-nucleotidase: surE; 5'-nucleotidase / UDP-sugar diphosphatase: BFO_1914.
Nicotinamide D-ribonucleotide <=> NAD+. ATP + Nicotinamide D-ribonucleotide <=> Diphosphate + NAD+ (R00137, EC 2.7.7.18). Catalysed by nicotinate-nucleotide adenylyltransferase: nadD.
L-Rhamnose <=> L-Rhamnulose (R02437, EC 5.3.1.14). Catalysed by L-rhamnose isomerase: rhaA (BFO_0216).
L-Rhamnulose <=> L-Rhamnulose 1-phosphate. ATP + L-Rhamnulose <=> ADP + L-Rhamnulose 1-phosphate (R03014, EC 2.7.1.5). Catalysed by rhamnulokinase: BFO_0217.
L-Rhamnulose 1-phosphate <=> Glycerone phosphate. L-Rhamnulose 1-phosphate <=> Glycerone phosphate + (S)-Lactaldehyde (R02263, EC 4.1.2.19). Catalysed by rhamnulose-1-phosphate aldolase: BFO_0214.
Deoxycytidine <=> Deoxyuridine. Deoxycytidine + H2O <=> Deoxyuridine + Ammonia (R02485, EC 3.5.4.5). Catalysed by cytidine deaminase: BFO_1537.
Deoxyuridine <=> dUMP. dUMP + H2O <=> Deoxyuridine + Orthophosphate (R02102, EC 3.1.3.5). Catalysed by 5'/3'-nucleotidase: surE; 5'-nucleotidase / UDP-sugar diphosphatase: BFO_1914.
Deoxyuridine <=> Uracil. Deoxyuridine + Orthophosphate <=> Uracil + 2-Deoxy-D-ribose 1-phosphate (R02484, EC 2.4.2.3, 2.4.2.1). Catalysed by uridine phosphorylase: BFO_1364; purine-nucleoside phosphorylase: BFO_0294.
(R)-S-Lactoylglutathione <=> Methylglyoxal. (R)-S-Lactoylglutathione <=> Glutathione + Methylglyoxal (R02530, EC 4.4.1.5). Catalysed by lactoylglutathione lyase: BFO_2156.
beta-D-Fructose 6-phosphate <=> alpha-D-Glucose 6-phosphate. alpha-D-Glucose 6-phosphate <=> beta-D-Fructose 6-phosphate (R02740, EC 5.3.1.9). Catalysed by glucose-6-phosphate isomerase: pgi.
2-Deoxy-D-ribose 5-phosphate <=> D-Glyceraldehyde 3-phosphate. 2-Deoxy-D-ribose 5-phosphate <=> D-Glyceraldehyde 3-phosphate + Acetaldehyde (R01066, EC 4.1.2.4). Catalysed by deoxyribose-phosphate aldolase: deoC (BFO_1154).
3-Oxoacyl-[acyl-carrier protein] <=> (3R)-3-Hydroxyacyl-[acyl-carrier protein]. (3R)-3-Hydroxyacyl-[acyl-carrier protein] + NADP+ <=> 3-Oxoacyl-[acyl-carrier protein] + NADPH + H+ (R02767, EC 1.1.1.100). Catalysed by 3-oxoacyl-[acyl-carrier protein] reductase: fabG_1, fabG_2, BFO_3030.
(3R)-3-Hydroxyacyl-[acyl-carrier protein] <=> trans-2,3-Dehydroacyl-[acyl-carrier protein]. (3R)-3-Hydroxyacyl-[acyl-carrier protein] <=> trans-2,3-Dehydroacyl-[acyl-carrier protein] + H2O (R10208, EC 4.2.1.59). Catalysed by 3-hydroxyacyl-[acyl-carrier-protein] dehydratase: BFO_2574; UDP-3-O-[3-hydroxymyristoyl] N-acetylglucosamine deacetylase / 3-hydroxyacyl-[acyl-carrier-protein] dehydratase: fabZ.
UDP-N-acetylmuramoyl-L-alanine <=> UDP-N-acetylmuramoyl-L-alanyl-D-glutamate. ATP + UDP-N-acetylmuramoyl-L-alanine + D-Glutamate <=> ADP + Orthophosphate + UDP-N-acetylmuramoyl-L-alanyl-D-glutamate (R02783, EC 6.3.2.9). Catalysed by UDP-N-acetylmuramoylalanine--D-glutamate ligase: murD (BFO_0403).
UDP-N-acetylmuramoyl-L-alanyl-gamma-D-glutamyl-L-lysine <=> UDPMurNAc(oyl-L-Ala-D-gamma-Glu-L-Lys-D-Ala-D-Ala). ATP + UDP-N-acetylmuramoyl-L-alanyl-gamma-D-glutamyl-L-lysine + D-Alanyl-D-alanine <=> ADP + Orthophosphate + UDPMurNAc(oyl-L-Ala-D-gamma-Glu-L-Lys-D-Ala-D-Ala) (R04573, EC 6.3.2.10). Catalysed by Alr-MurF fusion protein: alr; UDP-N-acetylmuramoyl-tripeptide--D-alanyl-D-alanine ligase: murF.
UDPMurNAc(oyl-L-Ala-D-gamma-Glu-L-Lys-D-Ala-D-Ala) <=> MurAc(oyl-L-Ala-D-gamma-Glu-L-Lys-D-Ala-D-Ala)-diphospho-undecaprenol. UDPMurNAc(oyl-L-Ala-D-gamma-Glu-L-Lys-D-Ala-D-Ala) + di-trans,poly-cis-Undecaprenyl phosphate <=> UMP + MurAc(oyl-L-Ala-D-gamma-Glu-L-Lys-D-Ala-D-Ala)-diphospho-undecaprenol (R05629, EC 2.7.8.13). Catalysed by phospho-N-acetylmuramoyl-pentapeptide-transferase: mraY.
XTP <=> Xanthosine 5'-phosphate. XTP + H2O <=> Xanthosine 5'-phosphate + Diphosphate (R02720, EC 3.6.1.66). Catalysed by XTP/dITP diphosphohydrolase: rdgB.
Pantetheine <=> Pantetheine 4'-phosphate. ATP + Pantetheine <=> ADP + Pantetheine 4'-phosphate (R02971, EC 2.7.1.33). Catalysed by type I pantothenate kinase: coaA.
Vinylacetyl-CoA <=> Crotonoyl-CoA (R03031, EC 5.3.3.3). Catalysed by 4-hydroxybutyryl-CoA dehydratase / vinylacetyl-CoA-Delta-isomerase: abfD.
UDP-N-acetylmuramoyl-L-alanine <=> UDP-N-acetylmuramate. ATP + UDP-N-acetylmuramate + L-Alanine <=> ADP + Orthophosphate + UDP-N-acetylmuramoyl-L-alanine (R03193, EC 6.3.2.8). Catalysed by UDP-N-acetylmuramate--alanine ligase: murC (BFO_0400).
3'-AMP <=> Adenosine. 3'-AMP + H2O <=> Adenosine + Orthophosphate (R01562, EC 3.1.3.6). Catalysed by 5'/3'-nucleotidase: surE.
3'-UMP <=> Uridine. 3'-UMP + H2O <=> Uridine + Orthophosphate (R01877, EC 3.1.3.6). Catalysed by 5'/3'-nucleotidase: surE.
Carbamate <=> Carbamoyl phosphate. ATP + Carbamate <=> ADP + Carbamoyl phosphate (R01395, EC 6.3.5.5). Catalysed by carbamoyl-phosphate synthase large subunit: carB.
D-Allose 6-phosphate <=> D-Allulose 6-phosphate (R09030, EC 5.3.1.6). Catalysed by ribose 5-phosphate isomerase B: rpiB.
L-Selenocysteine <=> L-Alanine + Hydrogen selenide. L-Selenocysteine + Reduced acceptor <=> Hydrogen selenide + L-Alanine + Acceptor (R03599, EC 4.4.1.16). Catalysed by cysteine desulfurase / selenocysteine lyase: BFO_1687.
Linoleate <=> Phosphatidylcholine. Phosphatidylcholine + H2O <=> 1-Acyl-sn-glycero-3-phosphocholine + Linoleate (R07064, EC 3.1.1.4). Catalysed by phospholipase A1/A2: BFO_2191.
Glutaminyl-tRNA <=> L-Glutamine. ATP + L-Glutamine + tRNA(Gln) <=> AMP + Diphosphate + Glutaminyl-tRNA (R03652, EC 6.1.1.18). Catalysed by glutaminyl-tRNA synthetase: glnS (BFO_2841).
3'-CMP <=> Cytidine. 3'-CMP + H2O <=> Cytidine + Orthophosphate (R02370, EC 3.1.3.6). Catalysed by 5'/3'-nucleotidase: surE.
Globoside <=> alpha-D-Galactosyl-(1->4)-beta-D-galactosyl-(1->4)-beta-D-glucosyl-(1<->1)-ceramide. alpha-D-Galactosyl-(1->4)-beta-D-galactosyl-(1->4)-beta-D-glucosyl-(1<->1)-ceramide + N-Acetyl-D-galactosamine <=> Globoside + H2O (R04184, EC 3.2.1.52). Catalysed by hexosaminidase: BFO_1923.
alpha-D-Galactosyl-(1->4)-beta-D-galactosyl-(1->4)-beta-D-glucosyl-(1<->1)-ceramide <=> Lactosylceramide. alpha-D-Galactosyl-(1->4)-beta-D-galactosyl-(1->4)-beta-D-glucosyl-(1<->1)-ceramide + H2O <=> D-Galactose + Lactosylceramide (R03618, EC 3.2.1.22). Catalysed by alpha-galactosidase: BFO_1388.
2-Methylbut-2-enoyl-CoA <=> (S)-2-Methylbutanoyl-CoA. (S)-2-Methylbutanoyl-CoA + Acceptor <=> 2-Methylbut-2-enoyl-CoA + Reduced acceptor (R03172, EC 1.3.8.1). Catalysed by butyryl-CoA dehydrogenase: bcd.
N-Acetyl-D-galactosaminyl-(N-acetylneuraminyl)-D-galactosyl-D-glucosylceramide <=> GM3. N-Acetyl-D-galactosaminyl-(N-acetylneuraminyl)-D-galactosyl-D-glucosylceramide + H2O <=> GM3 + N-Acetyl-D-galactosamine (R04586, EC 3.2.1.52). Catalysed by hexosaminidase: BFO_1923.
GM3 <=> Lactosylceramide. Lactosylceramide + N-Acetylneuraminate <=> GM3 + H2O (R03491, EC 3.2.1.18). Catalysed by sialidase-1: BFO_2207.
L-Selenocystathionine <=> Selenohomocysteine. L-Selenocystathionine + H2O <=> Selenohomocysteine + Ammonia + Pyruvate (R04941, EC 4.4.1.13). Catalysed by cysteine-S-conjugate beta-lyase: BFO_1777.
Selenohomocysteine <=> L-Selenomethionine. Selenohomocysteine + 5-Methyltetrahydropteroyltri-L-glutamate <=> L-Selenomethionine + Tetrahydropteroyltri-L-glutamate (R09365, EC 2.1.1.13). Catalysed by 5-methyltetrahydrofolate--homocysteine methyltransferase: metH.
L-Selenomethionine <=> Selenomethionyl-tRNA(Met). ATP + L-Selenomethionine + tRNA(Met) <=> AMP + Diphosphate + Selenomethionyl-tRNA(Met) (R04773, EC 6.1.1.10). Catalysed by methionyl-tRNA synthetase: metG (BFO_0925).
GA2 <=> Lactosylceramide. GA2 + H2O <=> Lactosylceramide + N-Acetyl-D-galactosamine (R03492, EC 3.2.1.52). Catalysed by hexosaminidase: BFO_1923.
Guanosine 3'-phosphate <=> Guanosine. Guanosine 3'-phosphate + H2O <=> Guanosine + Orthophosphate (R02148, EC 3.1.3.6). Catalysed by 5'/3'-nucleotidase: surE.
1-(1-Alkenyl)-sn-glycero-3-phosphoethanolamine <=> O-1-Alk-1-enyl-2-acyl-sn-glycero-3-phosphoethanolamine. O-1-Alk-1-enyl-2-acyl-sn-glycero-3-phosphoethanolamine + H2O <=> 1-(1-Alkenyl)-sn-glycero-3-phosphoethanolamine + Carboxylate (R07379, EC 3.1.1.4). Catalysed by phospholipase A1/A2: BFO_2191.
scyllo-Inositol <=> 2,4,6/3,5-Pentahydroxycyclohexanone. scyllo-Inositol + NADP+ <=> 2,4,6/3,5-Pentahydroxycyclohexanone + NADPH + H+ (R09954, EC 1.1.1.-). Catalysed by scyllo-inositol 2-dehydrogenase (NADP+): BFO_2928.
Linamarin <=> Acetone cyanohydrin. Linamarin + H2O <=> Acetone cyanohydrin + beta-D-Glucose (R10040, EC 3.2.1.21). Catalysed by beta-glucosidase: BFO_0699, BFO_2182.
L-Allothreonine <=> L-2-Amino-3-oxobutanoic acid. L-Allothreonine + NADP+ <=> L-2-Amino-3-oxobutanoic acid + NADPH + H+ (R10851, EC 1.1.1.381). Catalysed by 3-hydroxy acid dehydrogenase / malonic semialdehyde reductase: sdh.
(S)-2-Aminobutanoate <=> 2-Oxobutanoate. (S)-2-Aminobutanoate + 2-Oxoglutarate <=> 2-Oxobutanoate + L-Glutamate (R10991, EC 2.6.1.42). Catalysed by branched-chain amino acid aminotransferase: ilvE.
H. pylori KDO2-lipid IVA <=> Stearoyl-KDO2-lipid IVA. Octadecanoyl-[acyl-carrier protein] + H. pylori KDO2-lipid IVA <=> Stearoyl-KDO2-lipid IVA + Acyl-carrier protein (R12193, EC 2.3.1.-). Catalysed by Kdo2-lipid IVA lauroyltransferase/acyltransferase: BFO_0644.
Daidzin <=> Daidzein. Daidzin + H2O <=> Daidzein + beta-D-Glucose (R13051, EC 3.2.1.21). Catalysed by beta-glucosidase: BFO_0699, BFO_2182.
Acyl-[acyl-carrier protein] + Malonyl-[acyl-carrier protein] <=> 3-Oxoacyl-[acyl-carrier protein] + CO2 + Acyl-carrier protein (R02768, EC 2.3.1.179, 2.3.1.41). Catalysed by 3-oxoacyl-[acyl-carrier-protein] synthase I: BFO_0008, BFO_1314; 3-oxoacyl-[acyl-carrier-protein] synthase II: fabF, BFO_1132.

[Other genes on the map]
atpB (BFO_0661): ATP synthase F0, A subunit [K02108]
atpF (BFO_0659): ATP synthase F0, B subunit [K02109]
atpE (BFO_0660): ATP synthase F0, C subunit [K02110]
atpA (BFO_0657): ATP synthase F1, alpha subunit [K02111; EC 7.1.2.2, 7.2.2.1]
atpD (BFO_0664): ATP synthase F1, beta subunit [K02112; EC 7.1.2.2, 7.2.2.1]
atpH (BFO_0658): ATP synthase F1, delta subunit [K02113]
BFO_0663: ATP synthase, delta/epsilon subunit, beta-sandwich domain protein [K02114]
atpG (BFO_0656): ATP synthase F1, gamma subunit [K02115]
BFO_0557: putative V-type sodium ATPase, catalytic A subunit [K02117; EC 7.1.2.2, 7.2.2.1]
BFO_0556: putative V-type sodium ATPase, B subunit [K02118]
BFO_0555: V-type ATPase, D subunit [K02120]
BFO_0559: putative ATP synthase, subunit E [K02121]
BFO_0554: V-type ATPase 116kDa subunit family protein [K02123]
BFO_0553: putative V-type sodium ATPase, K subunit [K02124]
nagB (BFO_1807): glucosamine-6-phosphate deaminase [K02564; EC 3.5.99.6]
BFO_3156: glucosamine-6-phosphate deaminase-like protein [K02564; EC 3.5.99.6]
BFO_0406: penicillin-binding protein, transpeptidase domain protein [K03587; EC 3.4.16.4]
mtgA (BFO_2724): monofunctional biosynthetic peptidoglycan transglycosylase [K03814; EC 2.4.99.28]
BFO_3345: transglycosylase [K05366; EC 2.4.99.28, 3.4.16.4]
pbpC (BFO_0468): penicillin-binding protein 1C [K05367; EC 2.4.99.28]
mrdA (BFO_3354): penicillin-binding protein 2 [K05515; EC 3.4.16.4]
dacB (BFO_1084): D-alanyl-D-alanine carboxypeptidase/D-alanyl-D-alanine-endopeptidase [K07259; EC 3.4.16.4, 3.4.21.-]
BFO_2645: NAD dependent epimerase/dehydratase family protein [K28561; EC 1.-.-.-]

[Modules complete in this genome]
Lysine biosynthesis, DAP dehydrogenase pathway, aspartate => lysine (M00526)
Cysteine biosynthesis, serine => cysteine (M00021)
Riboflavin biosynthesis, plants and bacteria, GTP => riboflavin/FMN/FAD (M00125)
Tetrahydrofolate biosynthesis, GTP => THF (M00126)
beta-Oxidation, acyl-CoA synthesis (M00086)
CMP-KDO biosynthesis, ribulose-5P => CMP-KDO (M00063)
Histidine degradation, histidine => N-formiminoglutamate => glutamate (M00045)
Glycolysis, core module involving three-carbon compounds (M00002)
Pentose phosphate pathway (Pentose phosphate cycle) (M00004)
PRPP biosynthesis, ribose-5P => PRPP (M00005)
Pentose phosphate pathway, oxidative phase, glucose-6P => ribulose-5P (M00006)
Glycolysis (Embden-Meyerhof pathway), glucose => pyruvate (M00001)
NAD biosynthesis, aspartate => quinolinate => NAD (M00115)
Pentose phosphate pathway, non-oxidative phase, fructose-6P => ribose-5P (M00007)
Coenzyme A biosynthesis, pantothenate => CoA (M00120)
Cobalamin biosynthesis, cobyrinate a,c-diamide => cobalamin (M00122)
Isoleucine biosynthesis, pyruvate => 2-oxobutanoate (M00535)
Glycine cleavage system (M00621)
F-type ATPase, prokaryotes and chloroplasts (M00157)
Phosphate acetyltransferase-acetate kinase pathway, acetyl-CoA => acetate (M00579)
Leucine biosynthesis, 2-oxoisovalerate => 2-oxoisocaproate (M00432)
Fatty acid biosynthesis, elongation (M00083)
Pyruvate oxidation, pyruvate => acetyl-CoA (M00307)
Phosphatidylethanolamine (PE) biosynthesis, PA => PS => PE (M00093)
dTDP-L-Rha biosynthesis, Glc-1P => dTDP-L-Rha (M00793)
Lipoic acid biosynthesis, plants and bacteria, octanoyl-ACP => dihydrolipoyl-E2/H (M00881)
Proline degradation, proline => glutamate (M00970)
GDP-L-Fuc biosynthesis, GDP-Man => GDP-L-Fuc (M01016)
UDP-ManNAc3NAcA biosynthesis, UDP-GlcNAc => UDP-ManNAc3NAcA (M01035)
UDP-ManNAcA biosynthesis, UDP-GlcNAc => UDP-ManNAcA (M01014)
GDP-Man biosynthesis, Fru-6P => GDP-Man (M01000)

[Related pathways]
Glycolysis / Gluconeogenesis; Citrate cycle (TCA cycle); Pentose phosphate pathway; Pentose and glucuronate interconversions; Fructose and mannose metabolism; Galactose metabolism; Fatty acid biosynthesis; Fatty acid degradation; Ubiquinone and other terpenoid-quinone biosynthesis; Oxidative phosphorylation; Arginine biosynthesis; Purine metabolism; Pyrimidine metabolism; Alanine, aspartate and glutamate metabolism; Glycine, serine and threonine metabolism; Monobactam biosynthesis; Cysteine and methionine metabolism; Valine, leucine and isoleucine degradation; Valine, leucine and isoleucine biosynthesis; Lysine biosynthesis; Lysine degradation; Arginine and proline metabolism; Histidine metabolism; Phenylalanine metabolism; Phenylalanine, tyrosine and tryptophan biosynthesis; Novobiocin biosynthesis; beta-Alanine metabolism; Taurine and hypotaurine metabolism; Selenocompound metabolism; Cyanoamino acid metabolism; D-Amino acid metabolism; Glutathione metabolism; Starch and sucrose metabolism; Other glycan degradation; Amino sugar and nucleotide sugar metabolism; Streptomycin biosynthesis; Polyketide sugar unit biosynthesis; Acarbose and validamycin biosynthesis; Lipopolysaccharide biosynthesis; O-Antigen nucleotide sugar biosynthesis; Exopolysaccharide biosynthesis; Peptidoglycan biosynthesis; Teichoic acid biosynthesis; Glycerolipid metabolism; Inositol phosphate metabolism; Glycerophospholipid metabolism; Ether lipid metabolism; alpha-Linolenic acid metabolism; Sphingolipid metabolism; Pyruvate metabolism; Glyoxylate and dicarboxylate metabolism; Propanoate metabolism; Butanoate metabolism; C5-Branched dibasic acid metabolism; One carbon pool by folate; Methane metabolism; Carbon fixation by Calvin cycle; Other carbon fixation pathways; Thiamine metabolism; Riboflavin metabolism; Vitamin B6 metabolism; Nicotinate and nicotinamide metabolism; Pantothenate and CoA biosynthesis; Biotin metabolism; Lipoic acid metabolism; Folate biosynthesis; Porphyrin metabolism; Terpenoid backbone biosynthesis; Nitrogen metabolism; Sulfur metabolism; Degradation of flavonoids; Biosynthesis of various plant secondary metabolites
